KBase model GCF_000225325.1: Glycolysis / Gluconeogenesis
Organism: Fructilactobacillus sanfranciscensis TMW 1.1304
13 reactions and 16 genes.
The model file names no subsystems; reactions are grouped by the subsystem or pathway that their identifiers have in BiGG, VMH, KEGG or MetaCyc, so a group may be only a fragment of its pathway.

1. D-Glyceraldehyde-3-phosphate:NAD+ oxidoreductase(phosphorylating), EC 1.2.1.12, 1.2.1.59
   NAD + Phosphate + Glyceraldehyde3-phosphate <-> NADH + H+ + 1,3-Bisphospho-D-glycerate  (cytosol)
   Genes: LSA_RS02610

2. ATP:3-phospho-D-glycerate 1-phosphotransferase, EC 2.7.2.3
   ATP + 3-Phosphoglycerate <-> ADP + 1,3-Bisphospho-D-glycerate  (cytosol)
   Genes: LSA_RS02615

3. (S)-Lactate:NAD+ oxidoreductase, EC 1.1.1.27
   NAD + L-Lactate <-> NADH + Pyruvate + H+  (cytosol)
   Genes: LSA_RS06545 and LSA_RS02320 and LSA_RS05810

4. ATP:pyruvate 2-O-phosphotransferase, EC 2.7.1.40
   ATP + Pyruvate <-> ADP + Phosphoenolpyruvate + H+  (cytosol)
   Genes: LSA_RS03755

5. 2-phospho-D-glycerate hydro-lyase (phosphoenolpyruvate-forming), EC 4.2.1.11
   2-Phospho-D-glycerate <-> H2O + Phosphoenolpyruvate  (cytosol)
   Genes: LSA_RS02625

6. D-glyceraldehyde-3-phosphate aldose-ketose-isomerase, EC 5.3.1.1
   Glyceraldehyde3-phosphate <-> Glycerone-phosphate  (cytosol)
   Genes: LSA_RS02620

7. 2-Phospho-D-glycerate 2,3-phosphomutase, EC 5.4.2.1, 5.4.2.11, 5.4.2.12
   2-Phospho-D-glycerate <-> 3-Phosphoglycerate  (cytosol)
   Genes: LSA_RS01815 and LSA_RS02210

8. Ethanol:NAD+ oxidoreductase, EC 1.1.1.1, 1.1.1.71
   NAD + Ethanol <-> NADH + H+ + Acetaldehyde  (cytosol)
   Genes: LSA_RS06145 and LSA_RS01035

9. alpha-D-Glucose 1-phosphate 1,6-phosphomutase, EC 5.4.2.2, 5.4.2.5
   Glucose-1-phosphate <-> D-glucose-6-phosphate  (cytosol)
   Genes: LSA_RS06215

10. alpha-D-Glucose 6-phosphate ketol-isomerase, EC 5.1.3.15, 5.3.1.9
   D-glucose-6-phosphate <-> beta-D-Glucose 6-phosphate  (cytosol)
   Genes: LSA_RS02855

11. beta-D-Glucose 6-phosphate ketol-isomerase, EC 5.3.1.9
   beta-D-Glucose 6-phosphate <-> D-fructose-6-phosphate  (cytosol)
   Genes: LSA_RS02855

12. ATP:beta-D-glucose 6-phosphotransferase, EC 2.7.1.1, 2.7.1.2
   ATP + beta-D-Glucose <-> ADP + H+ + beta-D-Glucose 6-phosphate  (cytosol)
   Genes: LSA_RS03180

13. D-glucose 1-epimerase, EC 5.1.3.3
   D-Glucose <-> beta-D-Glucose  (cytosol)
   Genes: LSA_RS00760